Penicillin and cephalosporin biosynthesis in Caulobacter crescentus (strain ATCC 19089 / CB15)
Subsystem of Path2Models BMID000000141342, a genome-scale metabolic model of Caulobacter crescentus (strain ATCC 19089 / CB15). It holds 2 reactions and 3 genes.
The model assigns no subsystems; reactions are grouped by the KEGG pathway of their KEGG reaction, so a group may be only a fragment of its pathway. Arrows are two-way because the pipeline did not curate directions.

reaction | equation | compartment | EC | gene rule | PMID
Penicillin hydrolase | H2O + penicillin ⇌ penicilloic acid | intracellular | 3.5.2.6 | CC_1706 | -
Penicillin amidohydrolase | H2O + penicillin ⇌ 6-aminopenicillanic acid zwitterion + fatty acid anion | intracellular | 3.5.1.11 | MetaCyc_CC1122_MONOMER or MetaCyc_CC1025_MONOMER | -

Genes: CC_1706, MetaCyc_CC1122_MONOMER, MetaCyc_CC1025_MONOMER